Helicobacter_pylori_26695_GCF_000307795.1 (wupeng1998/PEAR): Glutamate metabolism
Organism: Helicobacter pylori 26695
6 reactions and 8 genes.
The model file names no subsystems; reactions are grouped by the subsystem or pathway that their identifiers have in BiGG, VMH, KEGG or MetaCyc, so a group may be only a fragment of its pathway.

reaction | equation | compartment | EC | gene rule | PMID
GLUNpp: Glutaminase | L-Glutamine + H2O => L-Glutamate + Ammonium | periplasm | 1.4.1.13, 1.4.7.1, 3.5.1.1, 3.5.1.2, 3.5.1.38, 4.3.3.6, 6.3.4.2, 6.3.5.2, 6.3.5.4, 6.3.5.5 | WP_042960807.1 or WP_000604593.1 or WP_000624398.1 | -
GLNS: Glutamine synthetase | ATP + L-Glutamate + Ammonium => ADP + L-Glutamine + H+ + Phosphate | cytosol | 6.3.1.2 | WP_000637150.1 | -
GLUN: Glutaminase | L-Glutamine + H2O => L-Glutamate + Ammonium | cytosol | 1.4.1.13, 1.4.7.1, 3.5.1.2, 3.5.1.38, 4.3.3.6, 6.3.4.2, 6.3.5.2, 6.3.5.4, 6.3.5.5 | WP_000254171.1 and WP_001126584.1 | -
GLUDC: Glutamate Decarboxylase | L-Glutamate + H+ => 4-Aminobutanoate + CO2 | cytosol | 4.1.1.15 | WP_001158562.1 | -
GLUDxi: Glutamate dehydrogenase  NAD | L-Glutamate + H2O + NAD+ <=> 2-Oxoglutarate + H+ + NADH + Ammonium | cytosol | 1.4.1.2, 1.4.1.3, 1.4.1.4 | WP_000289187.1 | -
GLUDy: Glutamate dehydrogenase (NADP) | L-Glutamate + H2O + NADP+ <=> 2-Oxoglutarate + H+ + NADPH + Ammonium | cytosol | 1.4.1.13, 1.4.1.3, 1.4.1.4 | WP_000289187.1 | -

Genes: WP_000637150.1, WP_001158562.1, WP_000289187.1, WP_000254171.1, WP_001126584.1, WP_042960807.1, WP_000604593.1, WP_000624398.1